One subsystem of SRR9222477.asm1 (Gibbons-Lab/2021_microbiome_course_data), a genome-scale metabolic model of an organism or community that the file does not name: 6 reactions and 6 genes.
The model file names no subsystems; reactions are grouped by the subsystem or pathway that their identifiers have in BiGG, VMH, KEGG or MetaCyc, so a group may be only a fragment of its pathway.

1. Deamino-NAD+ nucleotidohydrolase, EC 3.6.1.22, 3.6.1.9
   Deamino-NAD+ + H2O -> AMP + 2 H+ + Nicotinate D-ribonucleotide  (cytosol)
   Genes: k141_57_69 or k141_93_12

2. 5'-nucleotidase, EC 3.1.3.-, 3.1.3.5
   H2O + Nicotinate D-ribonucleotide -> Nicotinate D-ribonucleoside + Phosphate  (cytosol)
   Genes: k141_53_33

3. Nicotinate-mononucleotide adenylyltransferase, EC 6.3.5.1
   ATP + Deamino-NAD+ + L-Glutamine + H2O -> AMP + L-Glutamate + H+ + NAD+ + Diphosphate  (cytosol)
   Genes: k141_119_20

4. Nicotinamide ribonucleotide phosphohydrolase, EC 3.1.3.-, 3.1.3.5
   H2O + NMN -> Phosphate + N Ribosylnicotinamide  (cytosol)
   Genes: k141_53_33

5. Purine nucleoside phosphorylase, EC 2.4.2.1
   Phosphate + N Ribosylnicotinamide <-> H+ + Nicotinamide + Alpha-D-Ribose 1-phosphate  (cytosol)
   Genes: k141_186_8 or k141_99_121

6. Nucleotide phosphatase, EC 2.4.2.1
   H+ + Nicotinate + Alpha-D-Ribose 1-phosphate -> Nicotinate D-ribonucleoside + Phosphate  (cytosol)
   Genes: k141_99_121

Genes: k141_57_69, k141_93_12, k141_119_20, k141_53_33, k141_99_121, k141_186_8

Subsystem: NAD Metabolism